Pyruvate metabolism in an organism or community that the file does not name
Subsystem of bin47.mdl (vicru93/Community-scale-metabolic-modelling-in-AD), a genome-scale metabolic model of an organism or community that the file does not name. It holds 3 reactions and 4 genes.
The model file names no subsystems; reactions are grouped by the subsystem or pathway that their identifiers have in BiGG, VMH, KEGG or MetaCyc, so a group may be only a fragment of its pathway.

- ATP + Phosphate + Pyruvate → PPi + AMP + Phosphoenolpyruvate + 2 H+ in the cytosol. ATP:pyruvate,phosphate phosphotransferase (EC 2.7.9.1), encoded by bin47.fa_assembly.RAST.CDS.288 and bin47.fa_assembly.RAST.CDS.288_mRNA.
- CoA + Pyruvate → Acetyl-CoA + Formate in the cytosol. Acetyl-CoA:formate C-acetyltransferase (EC 2.3.1.54), encoded by bin47.fa_assembly.RAST.CDS.291 and bin47.fa_assembly.RAST.CDS.291_mRNA.
- L-Malate + FAD + H+ → Oxaloacetate + FADH2 in the cytosol. (S)-Malate:(acceptor) oxidoreductase (EC 1.1.5.4), no gene assigned.